De Novo Triacylglycerol Biosynthesis TG(i-22:0/17:0/20:0) (PW150517)

Organism: Mus musculus
Category: Metabolic
Propagated by homology from PW042666

Reactions among these elements:
1. Dihydroxyacetone phosphate + NADH => Glycerol 3-phosphate + NAD; enzyme: Glycerol-3-phosphate dehydrogenase [NAD(+)], cytoplasmic (Gpd1)
2. Isodocosanoyl-CoA + Glycerol 3-phosphate => Coenzyme A + LysoPA(i-22:0/0:0); enzyme: Glycerol-3-phosphate acyltransferase (Gpam)
3. LysoPA(i-22:0/0:0) + Heptadecanoyl-CoA => Coenzyme A + PA(i-22:0/17:0); enzyme: 1-Acyl-sn-glycerol-3-phosphate acyltransferase (Agpat2)
4. PA(i-22:0/17:0) + Water => DG(i-22:0/17:0/0:0) + Phosphate; enzyme: Phosphatidate phosphatase (Lpin1)
5. DG(i-22:0/17:0/0:0) + Eicosanoyl-CoA => TG(i-22:0/17:0/20:0) + Coenzyme A; enzyme: Diacylglycerol O-acyltransferase

Proteins:
Glycerol-3-phosphate dehydrogenase [NAD(+)], cytoplasmic (Gpd1, P13707)

Metabolites:
Coenzyme A; DG(i-22:0/17:0/0:0); Dihydroxyacetone phosphate; Eicosanoyl-CoA; Glycerol 3-phosphate; Heptadecanoyl-CoA; Hydrogen Ion; Isodocosanoyl-CoA; LysoPA(i-22:0/0:0); NAD; NADH; PA(i-22:0/17:0); Phosphate; TG(i-22:0/17:0/20:0); Water

Summary:
A triglyceride (TG, triacylglycerol, TAG, or triacylglyceride) is an ester derived from glycerol and three fatty acids. Triglycerides are the main constituents of body fat in humans and other animals, as well as vegetable fat. They are also present in the blood to enable the bidirectional transference of adipose fat and blood glucose from the liver, and are a major component of human skin oils. (Wikipedia) De novo biosynthesis of triglycerides is also known as the phosphatidic acid pathway, and it is mainly associated with the liver and adipose tissue. All membrane-localized enzymes are coloured dark green in the image. First, dihydroxyacetone phosphate (or glycerone phosphate) from glycolysis is used by the cytosolic enzyme glycerol-3-phosphate dehydrogenase [NAD(+)] to synthesize sn-glycerol 3-phosphate. Second, the mitochondrial outer membrane enzyme glycerol-3-phosphate acyltransferase esterifies an acyl-group to the sn-1 position of sn-glycerol 3-phosphate to form 1-acyl-sn-glycerol 3-phosphate (lysophosphatidic acid or LPA). The next three steps are localized to the endoplasmic reticulum membrane. The enzyme 1-acyl-sn-glycerol-3-phosphate acyltransferase converts LPA into phosphatidic acid (1,2-diacyl-sn-glycerol 3-phosphate) by esterifying an acyl-group to the sn-2 position of the glycerol backbone. Next, magnesium-dependent phosphatidate phosphatase catalyzes the conversion of phosphatidic acid into diacylglycerol. Last, the enzyme diacylglycerol O-acyltransferase synthesizes triacylglycerol from diacylglycerol and a fatty acyl-CoA.